Pathway: Metabolic pathways - Thermoproteus tenax (part 2 of 4)
KEGG pathway ttn01100
Organism: Thermoproteus tenax (Prokaryotes > Archaea > Thermoproteota > Thermoproteus)
Derived from the reference map by orthology, which does not show that the pathway is active here.

[dTDP-L-Rha biosynthesis, Glc-1P => dTDP-L-Rha (module M00793, complete in this genome)]
2) dTDP-glucose <=> dTDP-4-oxo-6-deoxy-D-glucose. dTDP-glucose <=> dTDP-4-oxo-6-deoxy-D-glucose + H2O (R06513, EC 4.2.1.46). Catalysed by dTDP-glucose 4,6-dehydratase: rfbB (TTX_1335).
3) dTDP-4-oxo-6-deoxy-D-glucose <=> dTDP-4-dehydro-beta-L-rhamnose (R06514, EC 5.1.3.13). Catalysed by dTDP-4-dehydrorhamnose 3,5-epimerase: rfbC (TTX_1333).
4) dTDP-4-dehydro-beta-L-rhamnose <=> dTDP-L-rhamnose. dTDP-L-rhamnose + NADP+ <=> dTDP-4-dehydro-beta-L-rhamnose + NADPH + H+ (R02777, EC 1.1.1.133). Catalysed by dTDP-4-dehydrorhamnose reductase: rfbD (TTX_1334).

[C10-C20 isoprenoid biosynthesis, bacteria (module M00364, complete in this genome)]
1) Dimethylallyl diphosphate + Isopentenyl diphosphate <=> Geranyl diphosphate. Dimethylallyl diphosphate + Isopentenyl diphosphate <=> Diphosphate + Geranyl diphosphate (R01658, EC 2.5.1.1). Catalysed by geranylgeranyl diphosphate synthase, type I: idsA (TTX_2051).
2) Geranyl diphosphate + Isopentenyl diphosphate <=> trans,trans-Farnesyl diphosphate. Geranyl diphosphate + Isopentenyl diphosphate <=> Diphosphate + trans,trans-Farnesyl diphosphate (R02003, EC 2.5.1.10). Catalysed by geranylgeranyl diphosphate synthase, type I: idsA.
3) trans,trans-Farnesyl diphosphate + Isopentenyl diphosphate <=> Geranylgeranyl diphosphate. trans,trans-Farnesyl diphosphate + Isopentenyl diphosphate <=> Diphosphate + Geranylgeranyl diphosphate (R02061, EC 2.5.1.29). Catalysed by geranylgeranyl diphosphate synthase, type I: idsA.

[Pentose phosphate pathway, archaea, fructose-6P => ribose-5P (module M00580, complete in this genome)]
1) D-Fructose 6-phosphate <=> D-arabino-Hex-3-ulose 6-phosphate. D-arabino-Hex-3-ulose 6-phosphate <=> D-Fructose 6-phosphate (R05339, EC 5.3.1.27). Catalysed by 6-phospho-3-hexuloisomerase: phi (TTX_1049).
2) D-arabino-Hex-3-ulose 6-phosphate <=> D-Ribulose 5-phosphate. D-Ribulose 5-phosphate + Formaldehyde <=> D-arabino-Hex-3-ulose 6-phosphate (R05338, EC 4.1.2.43). Catalysed by 3-hexulose-6-phosphate synthase: hps (TTX_1521).
3) D-Ribulose 5-phosphate <=> D-Ribose 5-phosphate. D-Ribose 5-phosphate <=> D-Ribulose 5-phosphate (R01056, EC 5.3.1.6). Catalysed by ribose 5-phosphate isomerase A: rpiA (TTX_2039).

[Arginine biosynthesis, ornithine => arginine (module M00844, complete in this genome)]
1) Carbamoyl phosphate + L-Ornithine <=> L-Citrulline. Carbamoyl phosphate + L-Ornithine <=> Orthophosphate + L-Citrulline (R01398, EC 2.1.3.3). Catalysed by ornithine carbamoyltransferase: argF (TTX_0091).
2) L-Citrulline + L-Aspartate <=> N-(L-Arginino)succinate. ATP + L-Citrulline + L-Aspartate <=> AMP + Diphosphate + N-(L-Arginino)succinate (R01954, EC 6.3.4.5). Catalysed by argininosuccinate synthase: TTX_0123.
3) N-(L-Arginino)succinate <=> L-Arginine + Fumarate. N-(L-Arginino)succinate <=> Fumarate + L-Arginine (R01086, EC 4.3.2.1). Catalysed by argininosuccinate lyase: TTX_0467.

[GDP-Man biosynthesis, Fru-6P => GDP-Man (module M01000, complete in this genome)]
1) D-Fructose 6-phosphate <=> D-Mannose 6-phosphate. D-Mannose 6-phosphate <=> D-Fructose 6-phosphate (R00772, EC 5.3.1.8). Catalysed by glucose/mannose-6-phosphate isomerase: pgi.
2) D-Mannose 6-phosphate <=> D-Mannose 1-phosphate (R01818, EC 5.4.2.8). Catalysed by phosphomannomutase: pgm_manB (TTX_2058).
3) D-Mannose 1-phosphate <=> GDP-mannose. GTP + D-Mannose 1-phosphate <=> Diphosphate + GDP-mannose (R00885, EC 2.7.7.13). Catalysed by mannose-1-phosphate guanylyltransferase: snt-5 (TTX_0596), snt-2 (TTX_1880).

[Cobalamin biosynthesis, anaerobic, uroporphyrinogen III => sirohydrochlorin => cobyrinate a,c-diamide (module M00924, partly present)]
1) Uroporphyrinogen III <=> Precorrin 2. 2 S-Adenosyl-L-methionine + Uroporphyrinogen III <=> 2 S-Adenosyl-L-homocysteine + Precorrin 2 (R03194, EC 2.1.1.107). Catalysed by uroporphyrin-III C-methyltransferase: cobA (TTX_0413), cobA (TTX_1196), cobA (TTX_1557).
2) Precorrin 2 <=> Sirohydrochlorin. Precorrin 2 + NAD+ <=> Sirohydrochlorin + NADH + H+ (R03947, EC 1.3.1.76). Catalysed by precorrin-2 dehydrogenase: TTX_1556.
3) Sirohydrochlorin <=> Cobalt-sirohydrochlorin. Reaction R05807. No gene is listed for this step.
4) Cobalt-sirohydrochlorin <=> Cobalt-factor III. Cobalt-sirohydrochlorin + S-Adenosyl-L-methionine <=> Cobalt-factor III + S-Adenosyl-L-homocysteine (R05808, EC 2.1.1.151). Catalysed by precorrin-2/cobalt-factor-2 C20-methyltransferase: cbiF (TTX_1093).
5) Cobalt-factor III <=> Cobalt-precorrin 4. S-Adenosyl-L-methionine + Cobalt-factor III + Reduced acceptor <=> S-Adenosyl-L-homocysteine + Cobalt-precorrin 4 + Acceptor (R11580, EC 2.1.1.272). Catalysed by precorrin-3B C17-methyltransferase / cobalt-factor III methyltransferase: cbiF (TTX_1090).
6) Cobalt-precorrin 4 <=> Cobalt-precorrin 5A. Cobalt-precorrin 4 + S-Adenosyl-L-methionine <=> Cobalt-precorrin 5A + S-Adenosyl-L-homocysteine (R05810, EC 2.1.1.271). Catalysed by precorrin-4/cobalt-precorrin-4 C11-methyltransferase: cbiF (TTX_1094).
7) Cobalt-precorrin 5A <=> Cobalt-precorrin 5B. Cobalt-precorrin 5A + H2O <=> Cobalt-precorrin 5B + Acetaldehyde (R07772, EC 3.7.1.12). Catalysed by cobalt-precorrin 5A hydrolase: cbiG (TTX_1086).
8) Cobalt-precorrin 5B <=> Cobalt-precorrin 6. Cobalt-precorrin 5B + S-Adenosyl-L-methionine <=> Cobalt-precorrin 6 + S-Adenosyl-L-homocysteine (R07773, EC 2.1.1.195). Catalysed by cobalt-precorrin-5B (C1)-methyltransferase: cbiD (TTX_1091).
9) Cobalt-precorrin 6 <=> Cobalt-dihydro-precorrin 6. Reaction R05812. No gene is listed for this step.
10) Cobalt-dihydro-precorrin 6 <=> Cobalt-precorrin 7. Cobalt-dihydro-precorrin 6 + S-Adenosyl-L-methionine <=> Cobalt-precorrin 7 + S-Adenosyl-L-homocysteine + CO2 (R07774, EC 2.1.1.196). Catalysed by cobalt-precorrin-6B (C15)-methyltransferase: cbiT (TTX_1092).
11) Cobalt-precorrin 7 <=> Cobalt-precorrin 8. Cobalt-precorrin 7 + S-Adenosyl-L-methionine <=> Cobalt-precorrin 8 + S-Adenosyl-L-homocysteine (R07775, EC 2.1.1.289). Catalysed by cobalt-precorrin-7 (C5)-methyltransferase: cbiE (TTX_1087).
12) Cobalt-precorrin 8 <=> Cobyrinate (R05814, EC 5.4.99.60). Catalysed by precorrin-8X/cobalt-precorrin-8 methylmutase: cbiC (TTX_1089).
13) Cobyrinate <=> Cob(II)yrinate a,c diamide. Cobyrinate + 2 L-Glutamine + 2 ATP + 2 H2O <=> Cob(II)yrinate a,c diamide + 2 L-Glutamate + 2 ADP + 2 Orthophosphate (R05815, EC 6.3.5.11). Catalysed by cobyrinic acid a,c-diamide synthase: cbiA (TTX_0412), cbiA (TTX_1195).

[De novo purine biosynthesis, PRPP + glutamine => IMP (module M00048, partly present)]
1) 5-Phospho-alpha-D-ribose 1-diphosphate + L-Glutamine <=> 5-Phosphoribosylamine. 5-Phosphoribosylamine + Diphosphate + L-Glutamate <=> L-Glutamine + 5-Phospho-alpha-D-ribose 1-diphosphate + H2O (R01072, EC 2.4.2.14). Catalysed by amidophosphoribosyltransferase: purF (TTX_1960), purF (TTX_1961).
2) 5-Phosphoribosylamine <=> 5'-Phosphoribosylglycinamide. ATP + 5-Phosphoribosylamine + Glycine <=> ADP + Orthophosphate + 5'-Phosphoribosylglycinamide (R04144, EC 6.3.4.13). Catalysed by phosphoribosylamine---glycine ligase: purD (TTX_1964).
3) 5'-Phosphoribosylglycinamide <=> 5'-Phosphoribosyl-N-formylglycinamide. 10-Formyltetrahydrofolate + 5'-Phosphoribosylglycinamide <=> Tetrahydrofolate + 5'-Phosphoribosyl-N-formylglycinamide (R04325, EC 2.1.2.2). Catalysed by phosphoribosylglycinamide formyltransferase 1: purN (TTX_1968).
4) 5'-Phosphoribosyl-N-formylglycinamide <=> 2-(Formamido)-N1-(5'-phosphoribosyl)acetamidine. ATP + 5'-Phosphoribosyl-N-formylglycinamide + L-Glutamine + H2O <=> ADP + Orthophosphate + 2-(Formamido)-N1-(5'-phosphoribosyl)acetamidine + L-Glutamate (R04463, EC 6.3.5.3). Catalysed by phosphoribosylformylglycinamidine synthase subunit PurS: purS (TTX_1963); phosphoribosylformylglycinamidine synthase subunit PurQ / glutaminase: purQ (TTX_1962); phosphoribosylformylglycinamidine synthase subunit PurL: purL (TTX_1971).
5) 2-(Formamido)-N1-(5'-phosphoribosyl)acetamidine <=> Aminoimidazole ribotide. ATP + 2-(Formamido)-N1-(5'-phosphoribosyl)acetamidine <=> ADP + Orthophosphate + Aminoimidazole ribotide (R04208, EC 6.3.3.1). Catalysed by phosphoribosylformylglycinamidine cyclo-ligase: purM (TTX_1966).
6) Aminoimidazole ribotide <=> 5-Carboxyamino-1-(5-phospho-D-ribosyl)imidazole. ATP + Aminoimidazole ribotide + HCO3- <=> ADP + Orthophosphate + 5-Carboxyamino-1-(5-phospho-D-ribosyl)imidazole (R07404, EC 6.3.4.18). Catalysed by 5-(carboxyamino)imidazole ribonucleotide synthase: purK (TTX_1969).
7) 5-Carboxyamino-1-(5-phospho-D-ribosyl)imidazole <=> 1-(5-Phospho-D-ribosyl)-5-amino-4-imidazolecarboxylate (R07405, EC 5.4.99.18). Catalysed by 5-(carboxyamino)imidazole ribonucleotide mutase: purE (TTX_1970).
8) 1-(5-Phospho-D-ribosyl)-5-amino-4-imidazolecarboxylate <=> 1-(5'-Phosphoribosyl)-5-amino-4-(N-succinocarboxamide)-imidazole. ATP + 1-(5-Phospho-D-ribosyl)-5-amino-4-imidazolecarboxylate + L-Aspartate <=> ADP + Orthophosphate + 1-(5'-Phosphoribosyl)-5-amino-4-(N-succinocarboxamide)-imidazole (R04591, EC 6.3.2.6). Catalysed by phosphoribosylaminoimidazole-succinocarboxamide synthase: purC (TTX_1965).
9) 1-(5'-Phosphoribosyl)-5-amino-4-(N-succinocarboxamide)-imidazole <=> 1-(5'-Phosphoribosyl)-5-amino-4-imidazolecarboxamide. 1-(5'-Phosphoribosyl)-5-amino-4-(N-succinocarboxamide)-imidazole <=> Fumarate + 1-(5'-Phosphoribosyl)-5-amino-4-imidazolecarboxamide (R04559, EC 4.3.2.2). Catalysed by adenylosuccinate lyase: purB.
10) 1-(5'-Phosphoribosyl)-5-amino-4-imidazolecarboxamide <=> 1-(5'-Phosphoribosyl)-5-formamido-4-imidazolecarboxamide. Formate + ATP + 1-(5'-Phosphoribosyl)-5-amino-4-imidazolecarboxamide <=> ADP + Orthophosphate + 1-(5'-Phosphoribosyl)-5-formamido-4-imidazolecarboxamide (R06975, EC 6.3.4.23). Catalysed by 5-formaminoimidazole-4-carboxamide-1-(beta)-D-ribofuranosyl 5'-monophosphate synthetase: TTX_0542, TTX_0543.
11) 1-(5'-Phosphoribosyl)-5-formamido-4-imidazolecarboxamide <=> IMP. Reaction R01127. No gene is listed for this step.

[Histidine biosynthesis, PRPP => histidine (module M00026, partly present)]
1) 5-Phospho-alpha-D-ribose 1-diphosphate <=> 1-(5-Phospho-D-ribosyl)-ATP. 1-(5-Phospho-D-ribosyl)-ATP + Diphosphate <=> ATP + 5-Phospho-alpha-D-ribose 1-diphosphate (R01071, EC 2.4.2.17). Catalysed by ATP phosphoribosyltransferase: hisG (TTX_0779).
2) 1-(5-Phospho-D-ribosyl)-ATP <=> Phosphoribosyl-AMP. 1-(5-Phospho-D-ribosyl)-ATP + H2O <=> Phosphoribosyl-AMP + Diphosphate (R04035, EC 3.6.1.31). Catalysed by phosphoribosyl-ATP pyrophosphohydrolase: TTX_0781a.
3) Phosphoribosyl-AMP <=> 5-(5-Phospho-D-ribosylaminoformimino)-1-(5-phosphoribosyl)-imidazole-4-carboxamide. Phosphoribosyl-AMP + H2O <=> 5-(5-Phospho-D-ribosylaminoformimino)-1-(5-phosphoribosyl)-imidazole-4-carboxamide (R04037, EC 3.5.4.19). Catalysed by phosphoribosyl-AMP cyclohydrolase: hisI1 (TTX_0781).
4) 5-(5-Phospho-D-ribosylaminoformimino)-1-(5-phosphoribosyl)-imidazole-4-carboxamide <=> N-(5'-Phospho-D-1'-ribulosylformimino)-5-amino-1-(5''-phospho-D-ribosyl)-4-imidazolecarboxamide (R04640, EC 5.3.1.16). Catalysed by phosphoribosylformimino-5-aminoimidazole carboxamide ribotide isomerase: hisA (TTX_0785).
5) N-(5'-Phospho-D-1'-ribulosylformimino)-5-amino-1-(5''-phospho-D-ribosyl)-4-imidazolecarboxamide <=> D-erythro-1-(Imidazol-4-yl)glycerol 3-phosphate. N-(5'-Phospho-D-1'-ribulosylformimino)-5-amino-1-(5''-phospho-D-ribosyl)-4-imidazolecarboxamide + L-Glutamine <=> D-erythro-1-(Imidazol-4-yl)glycerol 3-phosphate + 1-(5'-Phosphoribosyl)-5-amino-4-imidazolecarboxamide + L-Glutamate (R04558, EC 4.3.2.10). Catalysed by imidazole glycerol-phosphate synthase subunit HisF: hisF (TTX_0783); imidazole glycerol-phosphate synthase subunit HisH: hisH (TTX_0778).
6) D-erythro-1-(Imidazol-4-yl)glycerol 3-phosphate <=> 3-(Imidazol-4-yl)-2-oxopropyl phosphate. D-erythro-1-(Imidazol-4-yl)glycerol 3-phosphate <=> 3-(Imidazol-4-yl)-2-oxopropyl phosphate + H2O (R03457, EC 4.2.1.19). Catalysed by imidazoleglycerol-phosphate dehydratase: hisB (TTX_0784).
7) 3-(Imidazol-4-yl)-2-oxopropyl phosphate <=> L-Histidinol phosphate. L-Histidinol phosphate + 2-Oxoglutarate <=> 3-(Imidazol-4-yl)-2-oxopropyl phosphate + L-Glutamate (R03243, EC 2.6.1.9). Catalysed by histidinol-phosphate aminotransferase: hisC (TTX_0780).
8) L-Histidinol phosphate <=> L-Histidinol. Reaction R03013. No gene is listed for this step.
9) L-Histidinol <=> L-Histidinal. L-Histidinol + NAD+ <=> L-Histidinal + NADH + H+ (R03012, EC 1.1.1.23). Catalysed by histidinol dehydrogenase: hisD (TTX_0782).
10) L-Histidinal <=> L-Histidine. L-Histidinal + H2O + NAD+ <=> L-Histidine + NADH + H+ (R01163, EC 1.1.1.23). Catalysed by histidinol dehydrogenase: hisD.

[Deoxyribonucleotide biosynthesis, ADP/GDP/CDP/UDP => dATP/dGTP/dCTP/dUTP (module M00053, partly present)]
1) ADP <=> dADP. dADP + Thioredoxin disulfide + H2O <=> Thioredoxin + ADP (R02017, EC 1.17.4.1). Catalysed by ribonucleoside-diphosphate reductase alpha chain: nrdA (TTX_1636).
2) dADP <=> dATP. ATP + dADP <=> ADP + dATP (R01137, EC 2.7.4.6). Catalysed by nucleoside-diphosphate kinase: ndk.
3) New starting compound: GDP <=> dGDP. dGDP + Thioredoxin disulfide + H2O <=> GDP + Thioredoxin (R02019, EC 1.17.4.1). Catalysed by ribonucleoside-diphosphate reductase alpha chain: nrdA.
4) dGDP <=> dGTP. ATP + dGDP <=> ADP + dGTP (R01857, EC 2.7.4.6). Catalysed by nucleoside-diphosphate kinase: ndk.
5) New starting compound: CDP <=> dCDP. dCDP + Thioredoxin disulfide + H2O <=> Thioredoxin + CDP (R02024, EC 1.17.4.1). Catalysed by ribonucleoside-diphosphate reductase alpha chain: nrdA.
6) dCDP <=> dCTP. ATP + dCDP <=> ADP + dCTP (R02326, EC 2.7.4.6). Catalysed by nucleoside-diphosphate kinase: ndk.
7) New starting compound: UDP <=> dUDP. dUDP + Thioredoxin disulfide + H2O <=> Thioredoxin + UDP (R02018, EC 1.17.4.1). Catalysed by ribonucleoside-diphosphate reductase alpha chain: nrdA.
8) dUDP <=> dUTP. ATP + dUDP <=> ADP + dUTP (R02331, EC 2.7.4.6). Catalysed by nucleoside-diphosphate kinase: ndk.

[Methionine biosynthesis, aspartate => homoserine => methionine (module M00017, partly present)]
1) L-Aspartate <=> 4-Phospho-L-aspartate. Reaction R00480 (lysC), as in step 1 of module M00018.
2) 4-Phospho-L-aspartate <=> L-Aspartate 4-semialdehyde. Reaction R02291 (asd), as in step 2 of module M00018.
3) L-Aspartate 4-semialdehyde <=> L-Homoserine. Reaction R01773 (hom), as in step 3 of module M00018. Alternatively: Reaction R01775 (hom), as in step 3 of module M00018.
4) L-Homoserine <=> O-Succinyl-L-homoserine. Reaction R01777. No gene is listed for this step.
5) O-Succinyl-L-homoserine <=> L-Cystathionine. O-Succinyl-L-homoserine + L-Cysteine <=> L-Cystathionine + Succinate (R03260, EC 2.5.1.48). Catalysed by cystathionine gamma-synthase: ctH (TTX_2096).
6) From the product of step 3: L-Homoserine <=> O-Phospho-L-homoserine. Reaction R01771 (thrB), as in step 4 of module M00018.
7) O-Phospho-L-homoserine <=> L-Cystathionine. Reaction R13363. No gene is listed for this step.
8) L-Cystathionine <=> L-Homocysteine. Reaction R01286. No gene is listed for this step.
9) L-Homocysteine <=> L-Methionine. 5-Methyltetrahydropteroyltri-L-glutamate + L-Homocysteine <=> Tetrahydropteroyltri-L-glutamate + L-Methionine (R04405, EC 2.1.1.14). Catalysed by 5-methyltetrahydropteroyltriglutamate--homocysteine methyltransferase: metE (TTX_1021).

[Siroheme biosynthesis, glutamyl-tRNA => siroheme (module M00846, partly present)]
1) L-Glutamyl-tRNA(Glu) <=> (S)-4-Amino-5-oxopentanoate. L-Glutamyl-tRNA(Glu) + NADPH + H+ <=> (S)-4-Amino-5-oxopentanoate + tRNA(Glu) + NADP+ (R04109, EC 1.2.1.70). Catalysed by glutamyl-tRNA reductase: hemA (TTX_1559).
2) (S)-4-Amino-5-oxopentanoate <=> 5-Aminolevulinate. 5-Aminolevulinate <=> (S)-4-Amino-5-oxopentanoate (R02272, EC 5.4.3.8). Catalysed by glutamate-1-semialdehyde 2,1-aminomutase: hemL (TTX_1558).
3) 5-Aminolevulinate <=> Porphobilinogen. 2 5-Aminolevulinate <=> Porphobilinogen + 2 H2O (R00036, EC 4.2.1.24). Catalysed by porphobilinogen synthase: hemB (TTX_1555).
4) Porphobilinogen <=> Hydroxymethylbilane. 4 Porphobilinogen + H2O <=> Hydroxymethylbilane + 4 Ammonia (R00084, EC 2.5.1.61). Catalysed by hydroxymethylbilane synthase: hemC (TTX_1560).
5) Hydroxymethylbilane <=> Uroporphyrinogen III. Hydroxymethylbilane <=> Uroporphyrinogen III + H2O (R03165, EC 4.2.1.75). Catalysed by uroporphyrinogen-III synthase: hemD (TTX_0398), TTX_1556a.
6) Uroporphyrinogen III <=> Precorrin 2. Reaction R03194 (cobA), as in step 1 of module M00924.
7) Precorrin 2 <=> Sirohydrochlorin. Reaction R03947 (TTX_1556), as in step 2 of module M00924.
8) Sirohydrochlorin <=> Siroheme. Reaction R02864. No gene is listed for this step.

[Formaldehyde assimilation, serine pathway (module M00346, partly present)]
1) Glycine <=> L-Serine. 5,10-Methylenetetrahydrofolate + Glycine + H2O <=> Tetrahydrofolate + L-Serine (R00945, EC 2.1.2.1). Catalysed by glycine hydroxymethyltransferase: TTX_1905.
2) L-Serine <=> Hydroxypyruvate. Reaction R00588. No gene is listed for this step.
3) Hydroxypyruvate <=> D-Glycerate. D-Glycerate + NAD+ <=> Hydroxypyruvate + NADH + H+ (R01388, EC 1.1.1.26). Catalysed by glyoxylate reductase: TTX_1013.
4) D-Glycerate <=> 2-Phospho-D-glycerate. D-Glycerate + ATP <=> 2-Phospho-D-glycerate + ADP (R08572, EC 2.7.1.165). Catalysed by glycerate 2-kinase: garK (TTX_0788).
5) 2-Phospho-D-glycerate <=> Phosphoenolpyruvate. Reaction R00658 (eno), as in step 9 of module M00001.
6) Phosphoenolpyruvate <=> Oxaloacetate. Reaction R00345 (pepC-1, pepC-2), as in step 3 of module M00374.
7) Oxaloacetate <=> (S)-Malate. Reaction R00342 (mdh), as in step 4 of module M00374.
8) (S)-Malate <=> L-Malyl-CoA. Reaction R01256. No gene is listed for this step.
9) L-Malyl-CoA <=> Glyoxylate. Reaction R00473. No gene is listed for this step.
10) Glyoxylate <=> Glycine. Reaction R00588. No gene is listed for this step.

[Cobalamin biosynthesis, aerobic, uroporphyrinogen III => precorrin 2 => cobyrinate a,c-diamide (module M00925, partly present)]
1) Uroporphyrinogen III <=> Precorrin 2. Reaction R03194 (cobA), as in step 1 of module M00924.
2) Precorrin 2 <=> Precorrin 3A. S-Adenosyl-L-methionine + Precorrin 2 <=> S-Adenosyl-L-homocysteine + Precorrin 3A + H+ (R03948, EC 2.1.1.130). Catalysed by precorrin-2/cobalt-factor-2 C20-methyltransferase: cbiF.
3) Precorrin 3A <=> Precorrin 3B. Reaction R05217. No gene is listed for this step.
4) Precorrin 3B <=> Precorrin 4. S-Adenosyl-L-methionine + Precorrin 3B <=> S-Adenosyl-L-homocysteine + Precorrin 4 (R05180, EC 2.1.1.131). Catalysed by precorrin-3B C17-methyltransferase / cobalt-factor III methyltransferase: cbiF.
5) Precorrin 4 <=> Precorrin 5. S-Adenosyl-L-methionine + Precorrin 4 <=> S-Adenosyl-L-homocysteine + Precorrin 5 (R05181, EC 2.1.1.133). Catalysed by precorrin-4/cobalt-precorrin-4 C11-methyltransferase: cbiF.
6) Precorrin 5 <=> Precorrin 6X. Reaction R05219. No gene is listed for this step.
7) Precorrin 6X <=> Precorrin 6Y. Reaction R05150. No gene is listed for this step.
8) Precorrin 6Y <=> Precorrin 8X. Reaction R05149. No gene is listed for this step.
9) Precorrin 8X <=> Hydrogenobyrinate (R05177, EC 5.4.99.61). Catalysed by precorrin-8X/cobalt-precorrin-8 methylmutase: cbiC.
10) Hydrogenobyrinate <=> Hydrogenobyrinate a,c diamide. Hydrogenobyrinate + 2 L-Glutamine + 2 ATP + 2 H2O <=> Hydrogenobyrinate a,c diamide + 2 Orthophosphate + 2 L-Glutamate + 2 ADP (R05224, EC 6.3.5.9). Catalysed by cobyrinic acid a,c-diamide synthase: cbiA.
11) Hydrogenobyrinate a,c diamide <=> Cob(II)yrinate a,c diamide. Reaction R05227. No gene is listed for this step.

[PreQ1 biosynthesis, GTP => 7-Aminomethyl-7-deazaguanine (module M00988, partly present)]
1) GTP <=> Formamidopyrimidine nucleoside triphosphate. GTP + H2O <=> Formamidopyrimidine nucleoside triphosphate (R00428, EC 3.5.4.16). Catalysed by GTP cyclohydrolase IA: folE (TTX_1463).
2) Formamidopyrimidine nucleoside triphosphate <=> 2,5-Diaminopyrimidine nucleoside triphosphate. Formamidopyrimidine nucleoside triphosphate + H2O <=> 2,5-Diaminopyrimidine nucleoside triphosphate + Formate (R05046, EC 3.5.4.16). Catalysed by GTP cyclohydrolase IA: folE.
3) 2,5-Diaminopyrimidine nucleoside triphosphate <=> 2,5-Diamino-6-(5'-triphosphoryl-3',4'-trihydroxy-2'-oxopentyl)-amino-4-oxopyrimidine (R05048, EC 3.5.4.16). Catalysed by GTP cyclohydrolase IA: folE.
4) 2,5-Diamino-6-(5'-triphosphoryl-3',4'-trihydroxy-2'-oxopentyl)-amino-4-oxopyrimidine <=> 7,8-Dihydroneopterin 3'-triphosphate. 7,8-Dihydroneopterin 3'-triphosphate + H2O <=> 2,5-Diamino-6-(5'-triphosphoryl-3',4'-trihydroxy-2'-oxopentyl)-amino-4-oxopyrimidine (R04639, EC 3.5.4.16). Catalysed by GTP cyclohydrolase IA: folE.
5) 7,8-Dihydroneopterin 3'-triphosphate <=> 6-Carboxy-5,6,7,8-tetrahydropterin. Reaction R09959. No gene is listed for this step.
6) 6-Carboxy-5,6,7,8-tetrahydropterin <=> 7-Carboxy-7-carbaguanine. 6-Carboxy-5,6,7,8-tetrahydropterin <=> 7-Carboxy-7-carbaguanine + Ammonia (R10002, EC 4.3.99.3). Catalysed by 7-carboxy-7-deazaguanine synthase: TTX_0291.
7) 7-Carboxy-7-carbaguanine <=> 7-Cyano-7-carbaguanine. 2 ATP + Ammonia + 7-Carboxy-7-carbaguanine <=> 2 AMP + 2 Diphosphate + 7-Cyano-7-carbaguanine (R09978, EC 6.3.4.20). Catalysed by 7-cyano-7-deazaguanine synthase: exsB (TTX_0505).
8) 7-Cyano-7-carbaguanine <=> 7-Aminomethyl-7-carbaguanine. Reaction R07605. No gene is listed for this step.

[Thiamine biosynthesis, prokaryotes, AIR (+ DXP/tyrosine) => TMP/TPP (module M00127, partly present)]
1) Sulfur-carrier protein <=> Adenylyl-[sulfur-carrier protein]. Reaction R07459. No gene is listed for this step.
2) Adenylyl-[sulfur-carrier protein] <=> Thiocarboxy-[sulfur-carrier protein]. [Enzyme]-S-sulfanylcysteine + Adenylyl-[sulfur-carrier protein] + Reduced acceptor <=> AMP + Thiocarboxy-[sulfur-carrier protein] + [Enzyme]-cysteine + Acceptor (R07461, EC 2.8.1.4). Catalysed by tRNA uracil 4-sulfurtransferase: thiI (TTX_0620).
3) New starting compound: L-Tyrosine <=> Iminoglycine. Reaction R10246. No gene is listed for this step.
4) 1-Deoxy-D-xylulose 5-phosphate + Iminoglycine + Thiocarboxy-[sulfur-carrier protein] <=> 2-[(2R,5Z)-2-Carboxy-4-methylthiazol-5(2H)-ylidene]ethyl phosphate. Reaction R10247. No gene is listed for this step.
5) 2-[(2R,5Z)-2-Carboxy-4-methylthiazol-5(2H)-ylidene]ethyl phosphate <=> 2-(2-Carboxy-4-methylthiazol-5-yl)ethyl phosphate. Reaction R09977. No gene is listed for this step.
6) New starting compound: Aminoimidazole ribotide <=> 4-Amino-2-methyl-5-(phosphooxymethyl)pyrimidine. Aminoimidazole ribotide + S-Adenosyl-L-methionine <=> 4-Amino-2-methyl-5-(phosphooxymethyl)pyrimidine + 5'-Deoxyadenosine + L-Methionine + Formate + CO (R03472, EC 4.1.99.17). Catalysed by phosphomethylpyrimidine synthase: thiC (TTX_0287).
7) 4-Amino-2-methyl-5-(phosphooxymethyl)pyrimidine <=> 4-Amino-5-hydroxymethyl-2-methylpyrimidine diphosphate. ATP + 4-Amino-2-methyl-5-(phosphooxymethyl)pyrimidine <=> ADP + 4-Amino-5-hydroxymethyl-2-methylpyrimidine diphosphate (R04509, EC 2.7.4.7). Catalysed by hydroxymethylpyrimidine kinase / phosphomethylpyrimidine kinase / thiamine-phosphate diphosphorylase: thiD (TTX_0857).
8) 4-Amino-5-hydroxymethyl-2-methylpyrimidine diphosphate + 2-(2-Carboxy-4-methylthiazol-5-yl)ethyl phosphate <=> Thiamin monophosphate. 4-Amino-5-hydroxymethyl-2-methylpyrimidine diphosphate + 2-(2-Carboxy-4-methylthiazol-5-yl)ethyl phosphate <=> Thiamin monophosphate + Diphosphate + CO2 (R10712, EC 2.5.1.3). Catalysed by hydroxymethylpyrimidine kinase / phosphomethylpyrimidine kinase / thiamine-phosphate diphosphorylase: thiD.
9) Thiamin monophosphate <=> Thiamin diphosphate. ATP + Thiamin monophosphate <=> ADP + Thiamin diphosphate (R00617, EC 2.7.4.16). Catalysed by thiamine-monophosphate kinase: thiL (TTX_2042).

[NAD biosynthesis, aspartate => quinolinate => NAD (module M00115, partly present)]
1) L-Aspartate <=> Iminoaspartate. L-Aspartate + Oxygen <=> Iminoaspartate + Hydrogen peroxide (R00481, EC 1.4.3.16). Catalysed by L-aspartate oxidase: nadB (TTX_0293).
2) Iminoaspartate <=> Quinolinate. Quinolinate + 2 H2O + Orthophosphate <=> Iminoaspartate + Glycerone phosphate (R04292, EC 2.5.1.72). Catalysed by quinolinate synthase: nadA (TTX_0294).
3) Quinolinate <=> Nicotinate D-ribonucleotide. Nicotinate D-ribonucleotide + Diphosphate + CO2 <=> Quinolinate + 5-Phospho-alpha-D-ribose 1-diphosphate (R03348, EC 2.4.2.19). Catalysed by nicotinate-nucleotide pyrophosphorylase (carboxylating): nadC (TTX_0292).
4) Nicotinate D-ribonucleotide <=> Deamino-NAD+. ATP + Nicotinate D-ribonucleotide <=> Diphosphate + Deamino-NAD+ (R03005, EC 2.7.7.1). Catalysed by nicotinamide-nucleotide adenylyltransferase: nadM (TTX_0354), TTX_1599.
5) Deamino-NAD+ <=> NAD+. ATP + Deamino-NAD+ + Ammonia <=> AMP + Diphosphate + NAD+ (R00189, EC 6.3.1.5). Catalysed by NAD+ synthase: nadE1 (TTX_0625), nadE (TTX_1283).

[Pyrimidine deoxyribonucleotide biosynthesis, UDP => dTTP (module M00938, partly present)]
1) UDP <=> dUDP. Reaction R02018 (nrdA), as in step 7 of module M00053.
2) dUDP <=> dUTP. Reaction R02331 (ndk), as in step 8 of module M00053.
3) dUTP <=> dUMP. Reaction R02100. No gene is listed for this step.
4) dUMP <=> dTMP. 5,10-Methylenetetrahydrofolate + dUMP + NADPH + H+ <=> Tetrahydrofolate + dTMP + NADP+ (R06613, EC 2.1.1.148). Catalysed by thymidylate synthase (FAD): thyX (TTX_0934).
5) dTMP <=> dTDP. ATP + dTMP <=> ADP + dTDP (R02094, EC 2.7.4.9). Catalysed by dTMP kinase: tmk (TTX_0777).
6) dTDP <=> dTTP. ATP + dTDP <=> ADP + dTTP (R02093, EC 2.7.4.6). Catalysed by nucleoside-diphosphate kinase: ndk.

[Riboflavin biosynthesis, fungi, GTP => riboflavin/FMN/FAD (module M00911, partly present)]
1) GTP <=> 2,5-Diamino-6-(5-phospho-D-ribosylamino)pyrimidin-4(3H)-one. Reaction R00425. No gene is listed for this step.
2) 2,5-Diamino-6-(5-phospho-D-ribosylamino)pyrimidin-4(3H)-one => 2,5-Diamino-6-(5-phospho-D-ribitylamino)pyrimidin-4(3H)-one. 2,5-Diamino-6-(5-phospho-D-ribosylamino)pyrimidin-4(3H)-one + NADH + H+ <=> 2,5-Diamino-6-(5-phospho-D-ribitylamino)pyrimidin-4(3H)-one + NAD+ (R09375, EC 1.1.1.302). Catalysed by 2,5-diamino-6-(ribosylamino)-4(3H)-pyrimidinone 5'-phosphate reductase: ribD (TTX_1010). Alternatively: 2,5-Diamino-6-(5-phospho-D-ribosylamino)pyrimidin-4(3H)-one + NADPH + H+ <=> 2,5-Diamino-6-(5-phospho-D-ribitylamino)pyrimidin-4(3H)-one + NADP+ (R09376, EC 1.1.1.302). Catalysed by 2,5-diamino-6-(ribosylamino)-4(3H)-pyrimidinone 5'-phosphate reductase: ribD.
3) 2,5-Diamino-6-(5-phospho-D-ribitylamino)pyrimidin-4(3H)-one <=> 5-Amino-6-(5'-phospho-D-ribitylamino)uracil. Reaction R09377. No gene is listed for this step.
4) 5-Amino-6-(5'-phospho-D-ribitylamino)uracil <=> 5-Amino-6-(1-D-ribitylamino)uracil. Reaction R07280. No gene is listed for this step.
5) New starting compound: D-Ribulose 5-phosphate <=> L-3,4-Dihydroxybutan-2-one 4-phosphate. D-Ribulose 5-phosphate <=> L-3,4-Dihydroxybutan-2-one 4-phosphate + Formate (R07281, EC 4.1.99.12). Catalysed by 3,4-dihydroxy 2-butanone 4-phosphate synthase: ribB (TTX_1011).
6) 5-Amino-6-(1-D-ribitylamino)uracil + L-3,4-Dihydroxybutan-2-one 4-phosphate <=> 6,7-Dimethyl-8-(D-ribityl)lumazine. 5-Amino-6-(1-D-ribitylamino)uracil + L-3,4-Dihydroxybutan-2-one 4-phosphate <=> 6,7-Dimethyl-8-(D-ribityl)lumazine + 2 H2O + Orthophosphate (R04457, EC 2.5.1.78). Catalysed by 6,7-dimethyl-8-ribityllumazine synthase: ribH (TTX_1877).
7) 6,7-Dimethyl-8-(D-ribityl)lumazine <=> Riboflavin. 2 6,7-Dimethyl-8-(D-ribityl)lumazine <=> Riboflavin + 5-Amino-6-(1-D-ribitylamino)uracil (R00066, EC 2.5.1.9). Catalysed by riboflavin synthase: TTX_0669.
8) Riboflavin <=> FMN. Reaction R00549. No gene is listed for this step.
9) FMN <=> FAD. ATP + FMN <=> Diphosphate + FAD (R00161, EC 2.7.7.2). Catalysed by FAD synthetase: taqD (TTX_1661).

[Ornithine biosynthesis, mediated by LysW, glutamate => ornithine (module M00763, partly present)]
1) L-Glutamate <=> LysW-L-glutamate. Reaction R10929. No gene is listed for this step.
2) LysW-L-glutamate <=> LysW-L-glutamyl 5-phosphate. LysW-L-glutamate + ATP <=> LysW-L-glutamyl 5-phosphate + ADP (R10930, EC 2.7.2.19). Catalysed by [amino group carrier protein]-L-2-aminoadipate/L-glutamate 6-kinase: lysZ_argB.
3) LysW-L-glutamyl 5-phosphate <=> LysW-L-glutamate 5-semialdehyde. LysW-L-glutamyl 5-phosphate + NADPH + H+ <=> LysW-L-glutamate 5-semialdehyde + NADP+ + Orthophosphate (R10931, EC 1.2.1.106). Catalysed by [amino group carrier protein]-6-phospho-L-2-aminoadipate/5-phospho-L-glutamate reductase: lysY_argC.
4) LysW-L-glutamate 5-semialdehyde <=> LysW-L-ornithine. LysW-L-glutamate 5-semialdehyde + L-Glutamate <=> LysW-L-ornithine + 2-Oxoglutarate (R10932, EC 2.6.1.-). Catalysed by [amino-group carrier protein]-gamma-(L-lysyl/L-ornithyl)-L-glutamate aminotransferase: lysJ_argD.
5) LysW-L-ornithine <=> L-Ornithine. LysW-L-ornithine + H2O <=> L-Ornithine + alpha-Aminoadipate carrier protein LysW (R10933, EC 3.5.1.132). Catalysed by [amino group carrier protein]-lysine/ornithine hydrolase: lysK_argE.

[Dissimilatory sulfate reduction, sulfate => H2S (module M00596, partly present)]
1) Sulfate <=> Adenylyl sulfate. ATP + Sulfate <=> Diphosphate + Adenylyl sulfate (R00529, EC 2.7.7.4). Catalysed by sulfate adenylyltransferase: sat (TTX_0441).
2) Adenylyl sulfate <=> Sulfite. AMP + Sulfite + FAD <=> Adenylyl sulfate + FADH2 (R08553, EC 1.8.99.2). Catalysed by adenylylsulfate reductase, subunit A: apsA (TTX_0438); adenylylsulfate reductase, subunit B: TTX_0439.
3) Sulfite <=> Protein-trisulfide. Protein-trisulfide + NAD+ + 3 H2O <=> Protein dithiol + Sulfite + NADH + H+ (R00861, EC 1.8.1.22). Catalysed by dissimilatory sulfite reductase alpha subunit: dsrA (TTX_0424), dsrA (TTX_0426), dsrA (TTX_1188); dissimilatory sulfite reductase beta subunit: dsrA (TTX_0423), dsrA (TTX_0427), dsrB (TTX_1187).
4) Protein-trisulfide <=> Hydrogen sulfide. Hydrogen sulfide + Protein dithiol + 2 p-Benzoquinone <=> Protein-trisulfide + 2 Hydroquinone (R13227, EC 1.8.5.10). Catalysed by [DsrC]-trisulfide reductase subunit M: narI (TTX_0431), narI (TTX_1189); [DsrC]-trisulfide reductase subunit K: TTX_0432.

[Methionine degradation (module M00035, partly present)]
1) L-Methionine <=> S-Adenosyl-L-methionine. Orthophosphate + Diphosphate + S-Adenosyl-L-methionine <=> ATP + L-Methionine + H2O (R00177, EC 2.5.1.6). Catalysed by S-adenosylmethionine synthetase: maT (TTX_1666).
2) S-Adenosyl-L-methionine <=> S-Adenosyl-L-homocysteine. S-Adenosyl-L-methionine + DNA cytosine <=> S-Adenosyl-L-homocysteine + 5-Methylcytosine in DNA (R04858, EC 2.1.1.37). Catalysed by DNA (cytosine-5)-methyltransferase 1: dcm (TTX_1492).
3) S-Adenosyl-L-homocysteine <=> L-Homocysteine. S-Adenosyl-L-homocysteine + H2O <=> Adenosine + L-Homocysteine (R00192, EC 3.13.2.1). Catalysed by adenosylhomocysteinase: ahcY (TTX_1629).
4) L-Serine + L-Homocysteine <=> L-Cystathionine. Reaction R01290. No gene is listed for this step.

[Guanine ribonucleotide biosynthesis, IMP => GDP,GTP (module M00050, partly present)]
1) IMP <=> Xanthosine 5'-phosphate. Reaction R01130. No gene is listed for this step.
2) Xanthosine 5'-phosphate <=> GMP. ATP + Xanthosine 5'-phosphate + Ammonia <=> AMP + Diphosphate + GMP (R01230, EC 6.3.5.2). Catalysed by GMP synthase (glutamine-hydrolysing): guaA (TTX_0786). Alternatively: ATP + Xanthosine 5'-phosphate + L-Glutamine + H2O <=> AMP + Diphosphate + GMP + L-Glutamate (R01231, EC 6.3.5.2). Catalysed by GMP synthase (glutamine-hydrolysing): guaA.
3) GMP <=> GDP. Reaction R00332. No gene is listed for this step.
4) GDP <=> GTP. ATP + GDP <=> ADP + GTP (R00330, EC 2.7.4.6). Catalysed by nucleoside-diphosphate kinase: ndk.

[Polyamine biosynthesis, arginine => agmatine => putrescine => spermidine (module M00133, partly present)]
1) L-Arginine <=> Agmatine. Reaction R00566. No gene is listed for this step.
2) Agmatine <=> Putrescine. Agmatine + H2O <=> Putrescine + Urea (R01157, EC 3.5.3.11). Catalysed by agmatinase: TTX_1597.
